One subsystem of H. lacustris strain nies (asaldivar93/haematococcus_lacustris), a genome-scale metabolic model of an organism or community that the file does not name: 5 reactions and 3 genes.
The model file names no subsystems; reactions are grouped by the subsystem or pathway that their identifiers have in BiGG, VMH, KEGG or MetaCyc, so a group may be only a fragment of its pathway.

1. glutamate 5-kinase, EC 2.7.2.11
   ATP + L-Glutamate -> ADP + L-Glutamate 5-phosphate  (cytoplasm)
   Genes: GFH07866.1

2. ornithine carbamoyltransferase, EC 2.1.3.3
   Carbamoyl phosphate + L-Ornithine -> L-Citrulline + Phosphate  (cytoplasm)
   Genes: GFH21311.1

3. argininosuccinate synthase, EC 6.3.4.5
   L-Aspartate + ATP + L-Citrulline -> AMP + N(omega)-(L-Arginino)succinate + 2 H+ + Diphosphate  (cytoplasm)
   Genes: GFH08345.1

4. ornithine carbamoyltransferase, chloroplast, EC 2.1.3.3
   Carbamoyl phosphate + L-Ornithine <-> L-Citrulline + Phosphate  (chloroplast)
   Genes: GFH21311.1

5. ornithine carbamoyltransferase, mitochondrial, EC 2.1.3.3
   Carbamoyl phosphate + L-Ornithine <-> L-Citrulline + Phosphate  (mitochondrion)

Subsystem: G_Arginine and proline metabolism;Urea cycle and metabolism of amino groups